Nitrogen metabolism - Cellulomonas sp. C5510
KEGG pathway celc00910
Organism: Cellulomonas sp. C5510 (Prokaryotes > Bacteria > Actinomycetota > Cellulomonas)
The steps and any description are KEGG's general ones. This genome's genes are matched to them by orthology.
Class: Metabolism > Energy metabolism

The biological process of the nitrogen cycle is a complex interplay among different microorganisms catalyzing different reactions, where nitrogen is found in various oxidation states ranging from +5 in nitrate to -3 in ammonia. The core nitrogen cycle involves four reduction pathways and two oxidation pathways. Nitrogen fixation is the process of reducing atmospheric molecular nitrogen to ammonia, a biologically useful reduced form incorporated into amino acids and other vital compounds. The ability of fixing atmospheric nitrogen by the nitrogenase enzyme complex is present in restricted prokaryotes (diazotrophs). The other reduction pathways are assimilatory nitrate reduction and dissimilatory nitrate reduction both for conversion to ammonia, and denitrification. Denitrification is a respiration in which nitrate or nitrite is reduced as a terminal electron acceptor under low oxygen or anoxic conditions, producing gaseous nitrogen compounds (N2, NO and N2O) to the atmosphere. The two oxidation pathways are nitrification and anaerobic ammonium oxidation (anammox). Nitrification is the oxidation of ammonia (NH3) with oxygen into nitrite followed by the oxidation of nitrite into nitrate. The first step is performed by ammonia-oxidizing microorganisms (e.g., Nitrosomonas and Nitrosococcus) and the second step by nitrite-oxidizing microorganisms (e.g., Nitrobacter). Anammox is a biochemical process of oxidizing ammonium (NH4+) into dinitrogen gas (N2) using nitrite as an electron acceptor. It occurs in the anammoxosome, a membrane bound compartment inside the cytoplasm, of anammox bacteria (e.g., Planctomycetes).

## Reactions
- Ammonia => L-Glutamine. ATP + L-Glutamate + Ammonia <=> ADP + Orthophosphate + L-Glutamine (R00253, EC 6.3.1.2). Catalysed by glutamine synthetase: K5O09_07585, glnA (K5O09_08335).
- L-Glutamate <=> Ammonia. L-Glutamate + NAD+ + H2O <=> 2-Oxoglutarate + Ammonia + NADH + H+ (R00243, EC 1.4.1.3). Catalysed by glutamate dehydrogenase (NAD(P)+): K5O09_13500.
- L-Glutamate <=> Ammonia. L-Glutamate + NADP+ + H2O <=> 2-Oxoglutarate + Ammonia + NADPH + H+ (R00248, EC 1.4.1.13, 1.4.1.3, 1.4.1.4). Catalysed by glutamate dehydrogenase (NAD(P)+): K5O09_13500; glutamate dehydrogenase (NADP+): gdhA (K5O09_12975); glutamate synthase (NADPH) large chain: gltB (K5O09_10445); glutamate synthase (NADPH) small chain: K5O09_10435, K5O09_10440.
- L-Glutamine => L-Glutamate. 2 L-Glutamate + NADP+ <=> L-Glutamine + 2-Oxoglutarate + NADPH + H+ (R00114, EC 1.4.1.13). Catalysed by glutamate synthase (NADPH) large chain: gltB; glutamate synthase (NADPH) small chain: K5O09_10435, K5O09_10440.
- CO2 => HCO3-. HCO3- + H+ <=> CO2 + H2O (R10092, EC 4.2.1.1). Catalysed by carbonic anhydrase: K5O09_04175.
